The Consensus Genome-Scale Metabolic Model of Yeast (hongzhonglu/digital_cell_course): Transport [p, m]
Organism: Saccharomyces cerevisiae S288C
5 reactions.

- propionyl-CoA [peroxisome] <-> propionyl-CoA [mitochondrion]. propionyl-CoA transport, mitochondrial, no gene assigned. added for FA ester pathways (PR #190)
- butanoyl-CoA [peroxisome] <-> butanoyl-CoA [mitochondrion]. butyryl-CoA transport, mitochondrial, no gene assigned. added for FA ester pathways (PR #190)
- hexanoyl-CoA [peroxisome] <-> hexanoyl-CoA [mitochondrion]. hexanoyl-CoA transport, mitochondrial, no gene assigned. added for FA ester pathways (PR #190)
- octanoyl-CoA [peroxisome] <-> octanoyl-CoA [mitochondrion]. octanoyl-CoA transport, mitochondrial, no gene assigned. added for FA ester pathways (PR #190)
- decanoyl-CoA [peroxisome] <-> decanoyl-CoA [mitochondrion]. decanoyl-CoA transport, mitochondrial, no gene assigned. added for FA ester pathways (PR #190)